Fatty acid biosynthesis in Lacticaseibacillus paracasei NRIC 1981
Subsystem of Lactobacillus paracasei NRIC 1981 (Tjmoutinho/Lactobacillus), a genome-scale metabolic model of Lacticaseibacillus paracasei NRIC 1981. It holds 12 reactions and 5 genes.
The model file names no subsystems; reactions are grouped by the subsystem or pathway that their identifiers have in BiGG, VMH, KEGG or MetaCyc, so a group may be only a fragment of its pathway.

reaction | equation | compartment | EC | gene rule | PMID
[Acyl-carrier-protein] acetyltransferase | CoA + H+ + hexadecanoyl-acp <-> Palmitoyl-CoA + ACP | cytosol | - | 1435040_._3_._peg_._1717 | -
Malonyl-CoA:[acyl-carrier-protein] S-malonyltransferase | H+ + Malonyl-CoA + ACP <-> CoA + Malonyl-acyl-carrierprotein- | cytosol | 2.3.1.39, 2.3.1.85, 2.3.1.86 | 1435040_._3_._peg_._1717 | -
butyryl-[acyl-carrier protein]:malonyl-[acyl-carrier-protein] C-acyltransferase (decarboxylating) | Butyryl-ACP + Malonyl-acyl-carrierprotein- -> CO2 + 3-Oxohexanoyl-[acp] + ACP | cytosol | 2.3.1.179, 2.3.1.180, 2.3.1.41 | 1435040_._3_._peg_._1715 and 1435040_._3_._peg_._1720 | -
acetyl-CoA:[acyl-carrier-protein] S-acetyltransferase | Acetyl-CoA + ACP <-> CoA + Acetyl-ACP | cytosol | 2.3.1.179, 2.3.1.180, 2.3.1.38 | 1435040_._3_._peg_._1715 and 1435040_._3_._peg_._1720 | -
Acyl-[acyl-carrier-protein]:malonyl-[acyl-carrier-protein] C-acyltransferase (decarboxylating) | Malonyl-acyl-carrierprotein- + Acetyl-ACP -> CO2 + Acetoacetyl-ACP + ACP | cytosol | 2.3.1.179, 2.3.1.180, 2.3.1.41 | 1435040_._3_._peg_._1715 and 1435040_._3_._peg_._1720 | -
hexanoyl-[acyl-carrier protein]:malonyl-[acyl-carrier-protein] C-acyltransferase (decarboxylating) | H+ + Hexanoyl-ACP + Malonyl-acyl-carrierprotein- -> CO2 + 3-oxooctanoyl-acp + ACP | cytosol | 2.3.1.179, 2.3.1.180, 2.3.1.41 | 1435040_._3_._peg_._1715 and 1435040_._3_._peg_._1720 | -
Decanoyl-[acyl-carrier protein]:malonyl-[acyl-carrier-protein] C-acyltransferase (decarboxylating) | Decanoyl-ACP + Malonyl-acyl-carrierprotein- -> CO2 + 3-oxododecanoyl-acp + ACP | cytosol | 2.3.1.179, 2.3.1.180, 2.3.1.41 | 1435040_._3_._peg_._1715 and 1435040_._3_._peg_._1720 | -
dodecanoyl-[acyl-carrier-protein]:malonyl-[acyl-carrier-protein] C-acyltransferase (decarboxylating) | Dodecanoyl-ACP + Malonyl-acyl-carrierprotein- -> CO2 + 3-oxotetradecanoyl-acp + ACP | cytosol | 2.3.1.179, 2.3.1.180, 2.3.1.41 | 1435040_._3_._peg_._1715 and 1435040_._3_._peg_._1720 | -
Tetradecanoyl-[acyl-carrier protein]:malonyl-[acyl-carrier-protein] C-acyltransferase (decarboxylating) | Myristoyl-ACP + Malonyl-acyl-carrierprotein- -> CO2 + 3-oxohexadecanoyl-acp + ACP | cytosol | 2.3.1.179, 2.3.1.180, 2.3.1.41 | 1435040_._3_._peg_._1715 and 1435040_._3_._peg_._1720 | -
Octanoyl-[acyl-carrier protein]:malonyl-[acyl-carrier-protein] C-acyltransferase (decarboxylating) | Octanoyl-ACP + Malonyl-acyl-carrierprotein- -> CO2 + 3-oxodecanoyl-acp + ACP | cytosol | 2.3.1.179, 2.3.1.180, 2.3.1.41 | 1435040_._3_._peg_._1715 and 1435040_._3_._peg_._1720 | -
Palmitate:CoA ligase (AMP-forming) | ATP + CoA + Palmitate -> PPi + AMP + H+ + Palmitoyl-CoA | cytosol | 6.2.1.3 | 1435040_._3_._peg_._608 | -
Acetyl-CoA:carbon-dioxide ligase (ADP-forming) | ATP + Acetyl-CoA + H2CO3 <-> ADP + Phosphate + H+ + Malonyl-CoA | cytosol | 6.4.1.2 | 1435040_._3_._peg_._2648 | -